Biosynthesis of nucleotide sugars - Bacillus sp. 1s-1
KEGG pathway bacj01250
Organism: Bacillus sp. 1s-1 (Prokaryotes > Bacteria > Bacilli > Bacillus)
The steps and any description are KEGG's general ones. This genome's genes are matched to them by orthology.
Only part of this genome's gene assignments is listed here.
Class: Pathway map

## UDP-GlcNAc biosynthesis, prokaryotes, Fru-6P => UDP-GlcNAc (module M00909, complete in this genome)
Step 1: D-Fructose 6-phosphate => D-Glucosamine 6-phosphate. L-Glutamine + D-Fructose 6-phosphate <=> L-Glutamate + D-Glucosamine 6-phosphate (R00768, EC 2.6.1.16). Catalysed by glutamine---fructose-6-phosphate transaminase (isomerizing): glmS (CJO35_01100).
Step 2: D-Glucosamine 6-phosphate => alpha-D-Glucosamine 1-phosphate. Reaction R02060.
Step 3: alpha-D-Glucosamine 1-phosphate => N-Acetyl-alpha-D-glucosamine 1-phosphate. Acetyl-CoA + alpha-D-Glucosamine 1-phosphate <=> CoA + N-Acetyl-alpha-D-glucosamine 1-phosphate (R05332, EC 2.3.1.157). Catalysed by bifunctional UDP-N-acetylglucosamine pyrophosphorylase / glucosamine-1-phosphate N-acetyltransferase: glmU (CJO35_00330).
Step 4: N-Acetyl-alpha-D-glucosamine 1-phosphate => UDP-N-acetyl-alpha-D-glucosamine. UTP + N-Acetyl-alpha-D-glucosamine 1-phosphate <=> Diphosphate + UDP-N-acetyl-alpha-D-glucosamine (R00416, EC 2.7.7.23). Catalysed by bifunctional UDP-N-acetylglucosamine pyrophosphorylase / glucosamine-1-phosphate N-acetyltransferase: glmU.

## Further reactions
- D-Glucose 1-phosphate => UDP-glucose. UTP + D-Glucose 1-phosphate <=> Diphosphate + UDP-glucose (R00289, EC 2.7.7.9). Catalysed by UTP--glucose-1-phosphate uridylyltransferase: galU (CJO35_06560), galU (CJO35_18950).
- UDP-glucose <=> UDP-alpha-D-galactose (R00291, EC 5.1.3.2). Catalysed by UDP-glucose 4-epimerase: CJO35_18900.

## Modules complete in this genome
- UDP-Glc biosynthesis, Glc => UDP-Glc (M00549)
- UDP-GlcNAc biosynthesis, prokaryotes, Fru-6P => UDP-GlcNAc (M00909)
- UDP-MurNAc biosynthesis, Fru-6P => UDP-MurNAc (M00995)
